Lreu_MM4_1A (Lactobacillus_reuteri_MM41A_GEM): Pyruvate metabolism
Organism: Limosilactobacillus reuteri
5 reactions and 20 genes.
The model file names no subsystems; reactions are grouped by the subsystem or pathway that their identifiers have in BiGG, VMH, KEGG or MetaCyc, so a group may be only a fragment of its pathway.

reaction | equation | compartment | EC | gene rule | PMID
ACKr: Acetate kinase | Acetate + ATP <=> Acetyl phosphate + ADP | cytosol | 2.7.2.1, 2.7.2.15 | (((LLMG_RS11480_missing or HMPREF0536_RS03130) or (b1849_missing or HMPREF0536_RS03130 or b3115_missing)) or (HMPREF0536_RS03130 or lp_0210_missing or lp_0310_missing)) or (HMPREF0536_RS03130 or HMPREF0536_RS08855) | -
PTAr: Phosphotransacetylase | Acetyl-CoA + Phosphate <=> Acetyl phosphate + Coenzyme A | cytosol | 2.3.1.8 | HMPREF0536_RS02295 or b2458_missing | -
ALCD2x: Alcohol dehydrogenase (ethanol) | Ethanol + Nicotinamide adenine dinucleotide <=> Acetaldehyde + H+ + Nicotinamide adenine dinucleotide - reduced | cytosol | 1.1.1.1, 1.1.1.71 | (((HMPREF0536_RS08140 or HMPREF0536_RS01865) or (HMPREF0536_RS01865 or HMPREF0536_RS07660)) or (HMPREF0536_RS08140 or lp_1665_missing or HMPREF0536_RS01865)) or (HMPREF0536_RS02110 or HMPREF0536_RS08140 or HMPREF0536_RS01865) | -
ACALD: Acetaldehyde dehydrogenase (acetylating) | Acetaldehyde + Coenzyme A + Nicotinamide adenine dinucleotide <=> Acetyl-CoA + H+ + Nicotinamide adenine dinucleotide - reduced | cytosol | 1.2.1.10 | (b0351_missing or HMPREF0536_RS01865) or (HMPREF0536_RS01865 or lp_0329_missing) | -
LDH_D: D-lactate dehydrogenase | D-Lactate + Nicotinamide adenine dinucleotide <=> H+ + Nicotinamide adenine dinucleotide - reduced + Pyruvate | cytosol | 1.1.1.28 | HMPREF0536_RS08650 or HMPREF0536_RS10130 or HMPREF0536_RS05140 or HMPREF0536_RS08345 | -